Path2Models BMID000000140978: Arginine and proline metabolism
Organism: Aster yellows witches'-broom phytoplasma (strain AYWB)
1 reaction and 1 gene.
The model assigns no subsystems; reactions are grouped by the KEGG pathway of their KEGG reaction, so a group may be only a fragment of its pathway. Arrows are two-way because the pipeline did not curate directions.

- H(+) + creatinine + H2O ⇌ NH4(+) + N-methylhydantoin in the intracellular. Creatinine iminohydrolase (EC 3.5.4.1, 3.5.4.21), encoded by AYWB_606. KEGG R02922.